# Cardiolipin Biosynthesis CL(13:0/i-14:0/17:0/a-17:0) (SMP0197443)

Organism: Homo sapiens
Category: Metabolite Pathway / Metabolic

## Summary
Cardiolipin (CL) is an important component of the inner mitochondrial membrane where it constitutes about 20% of the total lipid composition. It is essential for the optimal function of numerous enzymes that are involved in mitochondrial energy metabolism (Wikipedia). Cardiolipin biosynthesis occurs mainly in the mitochondria, but there also exists an alternative synthesis route for CDP-diacylglycerol that takes place in the endoplasmic reticulum. This second route may supplement this pathway. All membrane-localized enzymes are coloured dark green in the image. First, dihydroxyacetone phosphate (or glycerone phosphate) from glycolysis is used by the cytosolic enzyme glycerol-3-phosphate dehydrogenase [NAD(+)] to synthesize sn-glycerol 3-phosphate. Second, the mitochondrial outer membrane enzyme glycerol-3-phosphate acyltransferase esterifies an acyl-group to the sn-1 position of sn-glycerol 3-phosphate to form 1-acyl-sn-glycerol 3-phosphate (lysophosphatidic acid or LPA). Third, the enzyme 1-acyl-sn-glycerol-3-phosphate acyltransferase converts LPA into phosphatidic acid (PA or 1,2-diacyl-sn-glycerol 3-phosphate) by esterifying an acyl-group to the sn-2 position of the glycerol backbone. PA is then transferred to the inner mitochondrial membrane to continue cardiolipin synthesis. Fourth, magnesium-dependent phosphatidate cytidylyltransferase catalyzes the conversion of PA into CDP-diacylglycerol. Fifth, CDP-diacylglycerol--glycerol-3-phosphate 3-phosphatidyltransferase synthesizes phosphatidylglycerophosphate (PGP). Sixth, phosphatidylglycerophosphatase and protein-tyrosine phosphatase dephosphorylates PGP to form phosphatidylglycerol (PG). Last, cardiolipin synthase catalyzes the synthesis of cardiolipin by transferring a phosphatidyl group from a second CDP-diacylglycerol to PG. It requires a divalent metal cation cofactor.

## References
PMID 16678169, PMID 21173190, PMID 22409430, PMID 18238778, PMID 24549054, PMID 7772607, PMID 14702039, PMID 17974005